A KEGG organism pathway
Organism: Chryseobacterium taihuense (Prokaryotes > Bacteria > Bacteroidota > Chryseobacterium)
Genes are placed on KEGG's reference pathway by orthology. The organism may not use every step.
Only part of this genome's gene assignments is listed here. (part 2 of 6)

## Reaction sequence 9 (genes listed for only part of it)
Step 6: 9,9'-dicis-zeta-Carotene <=> 7,9,9'-tricis-Neurosporene. Reaction R09656.
Step 7: 7,9,9'-tricis-Neurosporene <=> 7,9,7',9'-tetracis-Lycopene. Reaction R09658.
Step 8: 7,9,7',9'-tetracis-Lycopene <=> Lycopene. Reaction R07512.
Step 9: From the product of step 2: 15-cis-Phytoene <=> all-trans-Phytofluene. 15-cis-Phytoene + Acceptor <=> all-trans-Phytofluene + Reduced acceptor (R09692, EC 1.3.99.28, 1.3.99.29, 1.3.99.31). Catalysed by phytoene desaturase: crtN (NCTC12078_00722).
Step 10: all-trans-Phytofluene <=> all-trans-zeta-Carotene. all-trans-Phytofluene + Acceptor <=> all-trans-zeta-Carotene + Reduced acceptor (R04787, EC 1.3.99.28, 1.3.99.29, 1.3.99.31). Catalysed by phytoene desaturase: crtN.
Step 11: all-trans-zeta-Carotene <=> all-trans-Neurosporene. all-trans-zeta-Carotene + Reduced acceptor + Oxygen <=> all-trans-Neurosporene + 2 H2O + Acceptor (R04798, EC 1.3.99.26, 1.3.99.28, 1.3.99.31). Catalysed by phytoene desaturase: crtN.
Step 12: all-trans-Neurosporene <=> Lycopene. all-trans-Neurosporene + Reduced acceptor + Oxygen <=> Lycopene + Acceptor + 2 H2O (R04800, EC 1.3.99.26, 1.3.99.31). Catalysed by phytoene desaturase: crtN.

## Reaction sequence 10
Step 1: IMP <=> Xanthosine 5'-phosphate. IMP + NAD+ + H2O <=> Xanthosine 5'-phosphate + NADH + H+ (R01130, EC 1.1.1.205). Catalysed by IMP dehydrogenase: guaB (NCTC12078_01839).
Step 2: Xanthosine 5'-phosphate <=> GMP. ATP + Xanthosine 5'-phosphate + Ammonia <=> AMP + Diphosphate + GMP (R01230, EC 6.3.5.2). Catalysed by GMP synthase (glutamine-hydrolysing): guaA (NCTC12078_00513). Alternatively: ATP + Xanthosine 5'-phosphate + L-Glutamine + H2O <=> AMP + Diphosphate + GMP + L-Glutamate (R01231, EC 6.3.5.2). Catalysed by GMP synthase (glutamine-hydrolysing): guaA.
Step 3: GMP <=> GDP. ATP + GMP <=> ADP + GDP (R00332, EC 2.7.4.8). Catalysed by guanylate kinase: gmk (NCTC12078_03320).
Step 4: GDP <=> GTP. ATP + GDP <=> ADP + GTP (R00330, EC 2.7.4.6). Catalysed by nucleoside-diphosphate kinase: ndk.

## Reaction sequence 11
Step 1: UMP <=> UDP. ATP + UMP <=> ADP + UDP (R00158, EC 2.7.4.22). Catalysed by uridylate kinase: pyrH (NCTC12078_00610).
Step 2: UDP <=> UTP. ATP + UDP <=> ADP + UTP (R00156, EC 2.7.4.6). Catalysed by nucleoside-diphosphate kinase: ndk.
Step 3: UTP <=> CTP. ATP + UTP + Ammonia <=> ADP + Orthophosphate + CTP (R00571, EC 6.3.4.2). Catalysed by CTP synthase: pyrG (NCTC12078_02723). Alternatively: ATP + UTP + L-Glutamine + H2O <=> ADP + Orthophosphate + CTP + L-Glutamate (R00573, EC 6.3.4.2). Catalysed by CTP synthase: pyrG.
Step 4: CTP <=> CDP. ATP + CDP <=> ADP + CTP (R00570, EC 2.7.4.6). Catalysed by nucleoside-diphosphate kinase: ndk.

## Reaction sequence 12
Step 1: L-Aspartate <=> Iminoaspartate. L-Aspartate + Oxygen <=> Iminoaspartate + Hydrogen peroxide (R00481, EC 1.4.3.16). Catalysed by L-aspartate oxidase: nadB (NCTC12078_02613).
Step 2: Iminoaspartate <=> Quinolinate. Quinolinate + 2 H2O + Orthophosphate <=> Iminoaspartate + Glycerone phosphate (R04292, EC 2.5.1.72). Catalysed by quinolinate synthase: nadA (NCTC12078_03319).
Step 3: Quinolinate <=> Nicotinate D-ribonucleotide. Nicotinate D-ribonucleotide + Diphosphate + CO2 <=> Quinolinate + 5-Phospho-alpha-D-ribose 1-diphosphate (R03348, EC 2.4.2.19). Catalysed by nicotinate-nucleotide pyrophosphorylase (carboxylating): nadC (NCTC12078_02612).
Step 4: Nicotinate D-ribonucleotide <=> Deamino-NAD+. ATP + Nicotinate D-ribonucleotide <=> Diphosphate + Deamino-NAD+ (R03005, EC 2.7.7.18). Catalysed by nicotinate-nucleotide adenylyltransferase: nadD (NCTC12078_01645).
Step 5: Deamino-NAD+ <=> NAD+. ATP + Deamino-NAD+ + Ammonia <=> AMP + Diphosphate + NAD+ (R00189, EC 6.3.1.5). Catalysed by NAD+ synthase: nadE (NCTC12078_00227).

## Reaction sequence 13
Step 1: D-Fructose 6-phosphate + D-Glyceraldehyde 3-phosphate <=> D-Erythrose 4-phosphate + D-Xylulose 5-phosphate (R01067, EC 2.2.1.1). Catalysed by transketolase: dxs (NCTC12078_03323), tktB (NCTC12078_03324).
Step 2: D-Erythrose 4-phosphate + D-Fructose 6-phosphate <=> Sedoheptulose 7-phosphate + D-Glyceraldehyde 3-phosphate. Sedoheptulose 7-phosphate + D-Glyceraldehyde 3-phosphate <=> D-Erythrose 4-phosphate + D-Fructose 6-phosphate (R08575, EC 2.2.1.2). Catalysed by transaldolase: tal (NCTC12078_00381).
Step 3: Sedoheptulose 7-phosphate + D-Glyceraldehyde 3-phosphate <=> D-Ribose 5-phosphate + D-Xylulose 5-phosphate (R01641, EC 2.2.1.1). Catalysed by transketolase: dxs, tktB.
Step 4: D-Xylulose 5-phosphate <=> D-Ribulose 5-phosphate. D-Ribulose 5-phosphate <=> D-Xylulose 5-phosphate (R01529, EC 5.1.3.1). Catalysed by ribulose-phosphate 3-epimerase: rpe (NCTC12078_00353).
Step 5: D-Ribulose 5-phosphate <=> D-Ribose 5-phosphate. D-Ribose 5-phosphate <=> D-Ribulose 5-phosphate (R01056, EC 5.3.1.6). Catalysed by ribose 5-phosphate isomerase B: rpiB (NCTC12078_02194).

## Reaction sequence 14
Step 1: Pantothenate <=> D-4'-Phosphopantothenate. ATP + Pantothenate <=> ADP + D-4'-Phosphopantothenate (R03018, EC 2.7.1.33). Catalysed by type III pantothenate kinase: coaX (NCTC12078_02144).
Step 2: D-4'-Phosphopantothenate <=> (R)-4'-Phosphopantothenoyl-L-cysteine. CTP + D-4'-Phosphopantothenate + L-Cysteine <=> CMP + Diphosphate + (R)-4'-Phosphopantothenoyl-L-cysteine (R04231, EC 6.3.2.5). Catalysed by phosphopantothenoylcysteine decarboxylase / phosphopantothenate---cysteine ligase: coaBC (NCTC12078_02511).
Step 3: (R)-4'-Phosphopantothenoyl-L-cysteine <=> Pantetheine 4'-phosphate. (R)-4'-Phosphopantothenoyl-L-cysteine <=> Pantetheine 4'-phosphate + CO2 (R03269, EC 4.1.1.36). Catalysed by phosphopantothenoylcysteine decarboxylase / phosphopantothenate---cysteine ligase: coaBC.
Step 4: Pantetheine 4'-phosphate <=> Dephospho-CoA. ATP + Pantetheine 4'-phosphate <=> Diphosphate + Dephospho-CoA (R03035, EC 2.7.7.3). Catalysed by pantetheine-phosphate adenylyltransferase: coaD (NCTC12078_01521).
Step 5: Dephospho-CoA <=> CoA. ATP + Dephospho-CoA <=> ADP + CoA (R00130, EC 2.7.1.24). Catalysed by dephospho-CoA kinase: coaE (NCTC12078_02855).

## Reaction sequence 15
Step 1: L-Methionine <=> S-Adenosyl-L-methionine. Orthophosphate + Diphosphate + S-Adenosyl-L-methionine <=> ATP + L-Methionine + H2O (R00177, EC 2.5.1.6). Catalysed by S-adenosylmethionine synthetase: metK (NCTC12078_01919).
Step 2: S-Adenosyl-L-methionine <=> S-Adenosyl-L-homocysteine. S-Adenosyl-L-methionine + DNA cytosine <=> S-Adenosyl-L-homocysteine + 5-Methylcytosine in DNA (R04858, EC 2.1.1.37). Catalysed by DNA (cytosine-5)-methyltransferase 1: haeIIIM_1 (NCTC12078_01899), haeIIIM_2 (NCTC12078_02177).
Step 3: S-Adenosyl-L-homocysteine <=> L-Homocysteine. S-Adenosyl-L-homocysteine + H2O <=> Adenosine + L-Homocysteine (R00192, EC 3.13.2.1). Catalysed by adenosylhomocysteinase: ahcY (NCTC12078_03306).
Step 4: L-Serine + L-Homocysteine <=> L-Cystathionine. L-Serine + L-Homocysteine <=> L-Cystathionine + H2O (R01290, EC 4.2.1.22). Catalysed by cystathionine beta-synthase: cbs_1 (NCTC12078_00524), cbs_2 (NCTC12078_03361).

## Reaction sequence 16
Step 1: IMP <=> N6-(1,2-Dicarboxyethyl)-AMP. GTP + IMP + L-Aspartate <=> GDP + Orthophosphate + N6-(1,2-Dicarboxyethyl)-AMP (R01135, EC 6.3.4.4). Catalysed by adenylosuccinate synthase: purA (NCTC12078_02970).
Step 2: N6-(1,2-Dicarboxyethyl)-AMP <=> AMP. N6-(1,2-Dicarboxyethyl)-AMP <=> Fumarate + AMP (R01083, EC 4.3.2.2). Catalysed by adenylosuccinate lyase: purB.
Step 3: AMP <=> ADP. ATP + AMP <=> 2 ADP (R00127, EC 2.7.4.3). Catalysed by adenylate kinase: adk (NCTC12078_00109).
Step 4: ADP <=> ATP. ATP + NDP <=> ADP + Nucleoside triphosphate (R00331, EC 2.7.4.6). Catalysed by nucleoside-diphosphate kinase: ndk.

## Reaction sequence 17
Step 1: L-Arginine <=> Agmatine. L-Arginine <=> Agmatine + CO2 (R00566, EC 4.1.1.19). Catalysed by arginine decarboxylase: speA (NCTC12078_00064).
Step 2: Agmatine <=> Putrescine. Agmatine + H2O <=> Putrescine + Urea (R01157, EC 3.5.3.11). Catalysed by agmatinase: pah (NCTC12078_00841).
Step 3: New starting compound: S-Adenosyl-L-methionine <=> S-Adenosylmethioninamine. S-Adenosyl-L-methionine + H+ <=> S-Adenosylmethioninamine + CO2 (R00178, EC 4.1.1.50). Catalysed by S-adenosylmethionine decarboxylase: speH (NCTC12078_03267).
Step 4: S-Adenosylmethioninamine + Putrescine <=> Spermidine. S-Adenosylmethioninamine + Putrescine <=> 5'-Methylthioadenosine + Spermidine (R01920, EC 2.5.1.16). Catalysed by spermidine synthase: speE (NCTC12078_03271).

## Reaction sequence 18
Step 1: D-Ribulose 5-phosphate <=> D-Arabinose 5-phosphate. D-Arabinose 5-phosphate <=> D-Ribulose 5-phosphate (R01530, EC 5.3.1.13). Catalysed by arabinose-5-phosphate isomerase: gutQ (NCTC12078_00219).
Step 2: D-Arabinose 5-phosphate <=> 3-Deoxy-D-manno-octulosonate 8-phosphate. 3-Deoxy-D-manno-octulosonate 8-phosphate + Orthophosphate <=> Phosphoenolpyruvate + D-Arabinose 5-phosphate + H2O (R03254, EC 2.5.1.55). Catalysed by 2-dehydro-3-deoxyphosphooctonate aldolase (KDO 8-P synthase): kdsA (NCTC12078_00528).
Step 3: 3-Deoxy-D-manno-octulosonate 8-phosphate <=> 3-Deoxy-D-manno-octulosonate. 3-Deoxy-D-manno-octulosonate 8-phosphate + H2O <=> 3-Deoxy-D-manno-octulosonate + Orthophosphate (R03350, EC 3.1.3.45). Catalysed by 3-deoxy-D-manno-octulosonate 8-phosphate phosphatase (KDO 8-P phosphatase): kdsC (NCTC12078_02170).
Step 4: 3-Deoxy-D-manno-octulosonate <=> CMP-3-deoxy-D-manno-octulosonate. CTP + 3-Deoxy-D-manno-octulosonate <=> Diphosphate + CMP-3-deoxy-D-manno-octulosonate (R03351, EC 2.7.7.38). Catalysed by 3-deoxy-manno-octulosonate cytidylyltransferase (CMP-KDO synthetase): kpsU (NCTC12078_00649).

## Reaction sequence 19 (genes listed for only part of it)
Step 1: L-Histidine <=> Urocanate. L-Histidine <=> Urocanate + Ammonia (R01168, EC 4.3.1.3). Catalysed by histidine ammonia-lyase: cmdF (NCTC12078_01930), hutH (NCTC12078_03115).
Step 2: Urocanate <=> 4-Imidazolone-5-propanoate. 4-Imidazolone-5-propanoate <=> Urocanate + H2O (R02914, EC 4.2.1.49). Catalysed by urocanate hydratase: hutU (NCTC12078_00876).
Step 3: 4-Imidazolone-5-propanoate <=> N-Formimino-L-glutamate. 4-Imidazolone-5-propanoate + H2O <=> N-Formimino-L-glutamate (R02288, EC 3.5.2.7). Catalysed by imidazolonepropionase: hutI (NCTC12078_02858).
Step 4: N-Formimino-L-glutamate <=> N-Formyl-L-glutamate. Reaction R02286.
Step 5: N-Formyl-L-glutamate <=> L-Glutamate. Reaction R00525.
* Alternative to steps 4-5: N-Formimino-L-glutamate <=> L-Glutamate. N-Formimino-L-glutamate + H2O <=> L-Glutamate + Formamide (R02285, EC 3.5.3.8). Catalysed by formiminoglutamase: hutG (NCTC12078_02859).

## Reaction sequence 20
Step 1: Glycine + Lipoylprotein <=> [Protein]-S8-aminomethyldihydrolipoyllysine + CO2 (R03425, EC 1.4.4.2). Catalysed by glycine cleavage system P protein (glycine dehydrogenase): gcvP (NCTC12078_00208).
Step 2: [Protein]-S8-aminomethyldihydrolipoyllysine + Tetrahydrofolate <=> Dihydrolipoylprotein + 5,10-Methylenetetrahydrofolate + Ammonia (R04125, EC 2.1.2.10). Catalysed by glycine cleavage system T protein (aminomethyltransferase): gcvT (NCTC12078_01153).
Step 3: Dihydrolipoylprotein <=> Lipoylprotein. Dihydrolipoylprotein + NAD+ <=> Lipoylprotein + NADH + H+ (R03815, EC 1.8.1.4). Catalysed by dihydrolipoyl dehydrogenase: NCTC12078_00224, pdhD, NCTC12078_02998.
Step 4: From the substrate of step 2: Glycine + Tetrahydrofolate <=> Ammonia + 5,10-Methylenetetrahydrofolate. Glycine + Tetrahydrofolate + NAD+ <=> 5,10-Methylenetetrahydrofolate + Ammonia + CO2 + NADH + H+ (R01221, EC 1.4.1.27). Catalysed by glycine cleavage system P protein (glycine dehydrogenase): gcvP; dihydrolipoyl dehydrogenase: NCTC12078_00224, pdhD, NCTC12078_02998; glycine cleavage system T protein (aminomethyltransferase): gcvT; glycine cleavage system H protein: gcvH_1 (NCTC12078_02220), gcvH_2 (NCTC12078_03216).

## Reaction sequence 21 (genes listed for only part of it)
Step 1: Acetyl-CoA <=> Malonyl-CoA. ATP + Acetyl-CoA + HCO3- <=> ADP + Orthophosphate + Malonyl-CoA (R00742, EC 6.4.1.2). Catalysed by acetyl-CoA carboxylase, biotin carboxylase subunit: accC (NCTC12078_02780); acetyl-CoA carboxylase carboxyl transferase subunit alpha: accA (NCTC12078_02767); acetyl-CoA carboxylase carboxyl transferase subunit beta: accD (NCTC12078_02326); acetyl-CoA carboxylase biotin carboxyl carrier protein: accB (NCTC12078_02781).
Step 2: Malonyl-CoA <=> Malonyl-[acyl-carrier protein]. Malonyl-CoA + Acyl-carrier protein <=> CoA + Malonyl-[acyl-carrier protein] (R01626, EC 2.3.1.39). Catalysed by [acyl-carrier-protein] S-malonyltransferase: fabD (NCTC12078_01860).
Step 3: From the substrate of step 1: Acetyl-CoA <=> Acetyl-[acyl-carrier protein]. Reaction R01624.
Step 4: Acetyl-[acyl-carrier protein] + Malonyl-[acyl-carrier protein] <=> Acetoacetyl-[acp]. Reaction R04355 (fabB, fabF_2, fabF_3, fabF_4), as in step 1 of reaction sequence 1.
* Alternative to steps 3-4: Acetyl-CoA + Malonyl-[acyl-carrier protein] <=> Acetoacetyl-[acp]. Acetyl-CoA + Malonyl-[acyl-carrier protein] <=> Acetoacetyl-[acp] + CoA + CO2 (R10707, EC 2.3.1.180). Catalysed by 3-oxoacyl-[acyl-carrier-protein] synthase III: fabH_1 (NCTC12078_00006), fabH_2 (NCTC12078_01159), fabH_3 (NCTC12078_01891).

## Reaction sequence 22
Step 1: D-Glucose 1-phosphate <=> dTDP-glucose. dTTP + D-Glucose 1-phosphate <=> Diphosphate + dTDP-glucose (R02328, EC 2.7.7.24). Catalysed by glucose-1-phosphate thymidylyltransferase: glmU (NCTC12078_01576), rmlA (NCTC12078_02668).
Step 2: dTDP-glucose <=> dTDP-4-oxo-6-deoxy-D-glucose. dTDP-glucose <=> dTDP-4-oxo-6-deoxy-D-glucose + H2O (R06513, EC 4.2.1.46). Catalysed by dTDP-glucose 4,6-dehydratase: rfbB (NCTC12078_02669).
Step 3: dTDP-4-oxo-6-deoxy-D-glucose <=> dTDP-4-dehydro-beta-L-rhamnose (R06514, EC 5.1.3.13). Catalysed by dTDP-4-dehydrorhamnose 3,5-epimerase: rfbC (NCTC12078_00915).
Step 4: dTDP-4-dehydro-beta-L-rhamnose <=> dTDP-L-rhamnose. dTDP-L-rhamnose + NADP+ <=> dTDP-4-dehydro-beta-L-rhamnose + NADPH + H+ (R02777, EC 1.1.1.133). Catalysed by dTDP-4-dehydrorhamnose reductase: rmlD (NCTC12078_01871).

## Reaction sequence 23 (genes listed for only part of it)
Step 1: D-Glucose 1-phosphate <=> UDP-glucose. Reaction R00289.
Step 2: UDP-glucose <=> Amylose. UDP-glucose + Amylose <=> UDP + Amylose (R00292, EC 2.4.1.11). Catalysed by glycogen synthase: NCTC12078_02774.
Step 3: From the substrate of step 1: D-Glucose 1-phosphate <=> ADP-glucose. ATP + D-Glucose 1-phosphate <=> Diphosphate + ADP-glucose (R00948, EC 2.7.7.27). Catalysed by glucose-1-phosphate adenylyltransferase: glgC (NCTC12078_00958).
Step 4: ADP-glucose <=> Amylose. ADP-glucose + Amylose <=> ADP + Amylose (R02421, EC 2.4.1.21). Catalysed by starch synthase: glgA (NCTC12078_00960), glgA1 (NCTC12078_01427).
Step 5: Amylose <=> Starch (R02110, EC 2.4.1.18). Catalysed by 1,4-alpha-glucan branching enzyme: glgB (NCTC12078_00961).

## Reaction sequence 24
Step 1: Octanoyl-[acp] <=> [Lipoyl-carrier protein E2]-N6-octanoyl-L-lysine. Octanoyl-[acp] + Lipoyl-carrier protein E2 <=> [Lipoyl-carrier protein E2]-N6-octanoyl-L-lysine + Acyl-carrier protein (R12427, EC 2.3.1.181). Catalysed by lipoyl(octanoyl) transferase: lipB (NCTC12078_00939).
Step 2: [Lipoyl-carrier protein E2]-N6-octanoyl-L-lysine <=> Enzyme N6-(dihydrolipoyl)lysine. [Lipoyl-carrier protein E2]-N6-octanoyl-L-lysine + [Fe-S] cluster scaffold protein carrying a [4Fe-4S]2+ cluster + 2 S-Adenosyl-L-methionine + 2 Reduced [2Fe-2S] ferredoxin + 8 H+ <=> Enzyme N6-(dihydrolipoyl)lysine + [Fe-S] cluster scaffold protein + 2 Hydrogen sulfide + 4 Fe2+ + 2 L-Methionine + 2 5'-Deoxyadenosine + 2 Oxidized [2Fe-2S] ferredoxin (R12423, EC 2.8.1.8). Catalysed by lipoyl synthase: lipA (NCTC12078_00989).
Step 3: From the substrate of step 1: Octanoyl-[acp] <=> [Glycine cleavage system H]-N6-octanoyl-L-lysine. Octanoyl-[acp] + Glycine cleavage system H <=> [Glycine cleavage system H]-N6-octanoyl-L-lysine + Acyl-carrier protein (R12428, EC 2.3.1.181). Catalysed by lipoyl(octanoyl) transferase: lipB.
Step 4: [Glycine cleavage system H]-N6-octanoyl-L-lysine <=> Dihydrolipoylprotein. [Glycine cleavage system H]-N6-octanoyl-L-lysine + [Fe-S] cluster scaffold protein carrying a [4Fe-4S]2+ cluster + 2 S-Adenosyl-L-methionine + 2 Reduced [2Fe-2S] ferredoxin + 8 H+ <=> Dihydrolipoylprotein + [Fe-S] cluster scaffold protein + 2 Hydrogen sulfide + 4 Fe2+ + 2 L-Methionine + 2 5'-Deoxyadenosine + 2 Oxidized [2Fe-2S] ferredoxin (R12424, EC 2.8.1.8). Catalysed by lipoyl synthase: lipA.

## Reaction sequence 25
Step 1: UDP-N-acetyl-alpha-D-glucosamine <=> UDP-2-acetamido-2,6-dideoxy-beta-L-arabino-hexos-4-ulose. UDP-N-acetyl-alpha-D-glucosamine <=> UDP-2-acetamido-2,6-dideoxy-beta-L-arabino-hexos-4-ulose + H2O (R09697, EC 4.2.1.115). Catalysed by UDP-N-acetylglucosamine 4,6-dehydratase: capD_1 (NCTC12078_01307).
Step 2: UDP-2-acetamido-2,6-dideoxy-beta-L-arabino-hexos-4-ulose <=> UDP-2-acetamido-2,6-dideoxy-beta-L-lyxo-4-hexulose (R12553, EC 1.1.1.367). Catalysed by UDP-2-acetamido-2,6-beta-L-arabino-hexul-4-ose reductase: NCTC12078_01305.
Step 3: UDP-2-acetamido-2,6-dideoxy-beta-L-lyxo-4-hexulose <=> UDP-2-acetamido-2,6-dideoxy-beta-L-talose. UDP-2-acetamido-2,6-dideoxy-beta-L-lyxo-4-hexulose + NADPH + H+ <=> UDP-2-acetamido-2,6-dideoxy-beta-L-talose + NADP+ (R12552, EC 1.1.1.367). Catalysed by UDP-2-acetamido-2,6-beta-L-arabino-hexul-4-ose reductase: NCTC12078_01305.
Step 4: UDP-2-acetamido-2,6-dideoxy-beta-L-talose <=> UDP-N-acetyl-beta-L-fucosamine (R10676, EC 5.1.3.28). Catalysed by UDP-N-acetyl-L-fucosamine synthase: mnaA (NCTC12078_01303).

## Reaction sequence 26
Step 1: L-Ornithine <=> L-Glutamate 5-semialdehyde. L-Ornithine + 2-Oxoglutarate <=> L-Glutamate 5-semialdehyde + L-Glutamate (R00667, EC 2.6.1.13). Catalysed by ornithine--oxo-acid transaminase: rocD (NCTC12078_02779).
Step 2: L-Glutamate 5-semialdehyde <=> (S)-1-Pyrroline-5-carboxylate. L-Glutamate 5-semialdehyde <=> (S)-1-Pyrroline-5-carboxylate + H2O (R03314). Non-enzymatic.
Step 3: (S)-1-Pyrroline-5-carboxylate <=> L-Proline. L-Proline + NAD+ <=> (S)-1-Pyrroline-5-carboxylate + NADH + H+ (R01248, EC 1.5.1.2). Catalysed by pyrroline-5-carboxylate reductase: proC (NCTC12078_03237). Alternatively: L-Proline + NADP+ <=> (S)-1-Pyrroline-5-carboxylate + NADPH + H+ (R01251, EC 1.5.1.2). Catalysed by pyrroline-5-carboxylate reductase: proC.
Step 4: L-Proline <=> (S)-1-Pyrroline-5-carboxylate. L-Proline + Quinone <=> (S)-1-Pyrroline-5-carboxylate + Hydroquinone (R01253, EC 1.5.5.2). Catalysed by proline dehydrogenase: NCTC12078_00791.

## Reaction sequence 27
Step 1: Dimethylallyl diphosphate + Isopentenyl diphosphate <=> Geranyl diphosphate. Dimethylallyl diphosphate + Isopentenyl diphosphate <=> Diphosphate + Geranyl diphosphate (R01658, EC 2.5.1.1). Catalysed by geranylgeranyl diphosphate synthase, type II: NCTC12078_01074.
Step 2: Geranyl diphosphate + Isopentenyl diphosphate <=> trans,trans-Farnesyl diphosphate. Geranyl diphosphate + Isopentenyl diphosphate <=> Diphosphate + trans,trans-Farnesyl diphosphate (R02003, EC 2.5.1.10). Catalysed by geranylgeranyl diphosphate synthase, type II: NCTC12078_01074.
Step 3: trans,trans-Farnesyl diphosphate + Isopentenyl diphosphate <=> Geranylgeranyl diphosphate. trans,trans-Farnesyl diphosphate + Isopentenyl diphosphate <=> Diphosphate + Geranylgeranyl diphosphate (R02061, EC 2.5.1.29). Catalysed by geranylgeranyl diphosphate synthase, type II: NCTC12078_01074.

## Reaction sequence 28
Step 1: Phosphatidate <=> CDP-diacylglycerol. CTP + Phosphatidate <=> Diphosphate + CDP-diacylglycerol (R01799, EC 2.7.7.41). Catalysed by phosphatidate cytidylyltransferase: cdsA (NCTC12078_01946).
Step 2: CDP-diacylglycerol <=> Phosphatidylserine. CDP-diacylglycerol + L-Serine <=> CMP + Phosphatidylserine (R01800, EC 2.7.8.8). Catalysed by CDP-diacylglycerol---serine O-phosphatidyltransferase: NCTC12078_01392.
Step 3: Phosphatidylserine <=> Phosphatidylethanolamine. Phosphatidylserine <=> Phosphatidylethanolamine + CO2 (R02055, EC 4.1.1.65). Catalysed by phosphatidylserine decarboxylase: NCTC12078_01945.

## Reaction sequence 29
Step 1: D-Fructose 6-phosphate <=> D-Mannose 6-phosphate. D-Mannose 6-phosphate <=> D-Fructose 6-phosphate (R00772, EC 5.3.1.8). Catalysed by mannose-6-phosphate isomerase: algA (NCTC12078_02769).
Step 2: D-Mannose 6-phosphate <=> D-Mannose 1-phosphate (R01818, EC 5.4.2.8). Catalysed by phosphomannomutase: algC (NCTC12078_02467).
Step 3: D-Mannose 1-phosphate <=> GDP-mannose. GTP + D-Mannose 1-phosphate <=> Diphosphate + GDP-mannose (R00885, EC 2.7.7.13). Catalysed by mannose-1-phosphate guanylyltransferase: rfbM (NCTC12078_01318), manC1 (NCTC12078_02367).

## Reaction sequence 30
Step 1: GDP-mannose <=> GDP-4-dehydro-6-deoxy-D-mannose. GDP-mannose <=> GDP-4-dehydro-6-deoxy-D-mannose + H2O (R00888, EC 4.2.1.47). Catalysed by GDPmannose 4,6-dehydratase: gmd (NCTC12078_01316).
Step 2: GDP-4-dehydro-6-deoxy-D-mannose <=> GDP-L-fucose. GDP-L-fucose + NADP+ <=> GDP-4-dehydro-6-deoxy-D-mannose + NADPH + H+ (R05692, EC 1.1.1.271). Catalysed by GDP-L-fucose synthase: fcl (NCTC12078_01317).

## Reaction sequence 31
Step 1: UDP-glucose <=> UDP-glucuronate. UDP-glucose + H2O + 2 NAD+ <=> UDP-glucuronate + 2 NADH + 2 H+ (R00286, EC 1.1.1.22). Catalysed by UDPglucose 6-dehydrogenase: tuaD_2 (NCTC12078_02670).
Step 2: UDP-glucuronate <=> UDP-D-galacturonate (R01385, EC 5.1.3.6). Catalysed by UDP-glucuronate 4-epimerase: galE_2 (NCTC12078_02084).

## Reaction sequence 32
Step 1: UDP-glucose <=> UDP-alpha-D-galactose (R00291, EC 5.1.3.2). Catalysed by UDP-glucose 4-epimerase: galE_1 (NCTC12078_00414).
Step 2: UDP-alpha-D-galactose <=> UDP-alpha-D-galactofuranose (R00505, EC 5.4.99.9). Catalysed by UDP-galactopyranose mutase: rfbD (NCTC12078_01246).

## Reaction sequence 33 (genes listed for only part of it)
Step 1: GTP <=> Formamidopyrimidine nucleoside triphosphate. GTP + H2O <=> Formamidopyrimidine nucleoside triphosphate (R00428, EC 3.5.4.16). Catalysed by GTP cyclohydrolase IA: folE (NCTC12078_01611).
Step 2: Formamidopyrimidine nucleoside triphosphate <=> 2,5-Diaminopyrimidine nucleoside triphosphate. Formamidopyrimidine nucleoside triphosphate + H2O <=> 2,5-Diaminopyrimidine nucleoside triphosphate + Formate (R05046, EC 3.5.4.16). Catalysed by GTP cyclohydrolase IA: folE.
Step 3: 2,5-Diaminopyrimidine nucleoside triphosphate <=> 2,5-Diamino-6-(5'-triphosphoryl-3',4'-trihydroxy-2'-oxopentyl)-amino-4-oxopyrimidine (R05048, EC 3.5.4.16). Catalysed by GTP cyclohydrolase IA: folE.
Step 4: 2,5-Diamino-6-(5'-triphosphoryl-3',4'-trihydroxy-2'-oxopentyl)-amino-4-oxopyrimidine <=> 7,8-Dihydroneopterin 3'-triphosphate. 7,8-Dihydroneopterin 3'-triphosphate + H2O <=> 2,5-Diamino-6-(5'-triphosphoryl-3',4'-trihydroxy-2'-oxopentyl)-amino-4-oxopyrimidine (R04639, EC 3.5.4.16). Catalysed by GTP cyclohydrolase IA: folE.
Step 5: 7,8-Dihydroneopterin 3'-triphosphate <=> Dihydroneopterin phosphate. Reaction R04638.
Step 6: Dihydroneopterin phosphate <=> 7,8-Dihydroneopterin. Reaction R04621.
Step 7: 7,8-Dihydroneopterin <=> 6-(Hydroxymethyl)-7,8-dihydropterin. 7,8-Dihydroneopterin <=> Glycolaldehyde + 6-(Hydroxymethyl)-7,8-dihydropterin (R03504, EC 4.1.2.25). Catalysed by 7,8-dihydroneopterin aldolase/epimerase/oxygenase: folB (NCTC12078_03318).
Step 8: 6-(Hydroxymethyl)-7,8-dihydropterin <=> 6-Hydroxymethyl-7,8-dihydropterin diphosphate. ATP + 6-(Hydroxymethyl)-7,8-dihydropterin <=> AMP + 6-Hydroxymethyl-7,8-dihydropterin diphosphate (R03503, EC 2.7.6.3). Catalysed by 2-amino-4-hydroxy-6-hydroxymethyldihydropteridine diphosphokinase: folK (NCTC12078_03227).
Step 9: From the product of step 7: 6-(Hydroxymethyl)-7,8-dihydropterin <=> Dihydropteroate. 6-(Hydroxymethyl)-7,8-dihydropterin + 4-Aminobenzoate <=> Dihydropteroate + H2O (R03066, EC 2.5.1.15). Catalysed by dihydropteroate synthase: folP (NCTC12078_01212).
Step 10: From the product of step 8: 6-Hydroxymethyl-7,8-dihydropterin diphosphate <=> Dihydropteroate. 6-Hydroxymethyl-7,8-dihydropterin diphosphate + 4-Aminobenzoate <=> Diphosphate + Dihydropteroate (R03067, EC 2.5.1.15). Catalysed by dihydropteroate synthase: folP.
Step 11: Dihydropteroate <=> Dihydrofolate. ATP + Dihydropteroate + L-Glutamate <=> ADP + Orthophosphate + Dihydrofolate (R02237, EC 6.3.2.12, 6.3.2.17). Catalysed by dihydrofolate synthase / folylpolyglutamate synthase: folC (NCTC12078_02370).
Step 12: Dihydrofolate <=> Tetrahydrofolate. Tetrahydrofolate + NAD+ <=> Dihydrofolate + NADH + H+ (R00936, EC 1.5.1.3). Catalysed by dihydrofolate reductase: dhfrIII (NCTC12078_01525). Alternatively: Tetrahydrofolate + NADP+ <=> Dihydrofolate + NADPH + H+ (R00939, EC 1.5.1.3). Catalysed by dihydrofolate reductase: dhfrIII.

## Reaction sequence 34 (genes listed for only part of it)
Step 1: UDP-N-acetyl-alpha-D-glucosamine <=> UDP-3-O-(3-hydroxytetradecanoyl)-N-acetylglucosamine. (3R)-3-Hydroxytetradecanoyl-[acyl-carrier protein] + UDP-N-acetyl-alpha-D-glucosamine <=> Acyl-carrier protein + UDP-3-O-(3-hydroxytetradecanoyl)-N-acetylglucosamine (R04567, EC 2.3.1.129). Catalysed by UDP-N-acetylglucosamine acyltransferase: lpxA (NCTC12078_01293).
Step 2: UDP-3-O-(3-hydroxytetradecanoyl)-N-acetylglucosamine <=> UDP-3-O-(3-hydroxytetradecanoyl)-D-glucosamine. UDP-3-O-(3-hydroxytetradecanoyl)-N-acetylglucosamine + H2O <=> UDP-3-O-(3-hydroxytetradecanoyl)-D-glucosamine + Acetate (R04587, EC 3.5.1.108). Catalysed by UDP-3-O-[3-hydroxymyristoyl] N-acetylglucosamine deacetylase / 3-hydroxyacyl-[acyl-carrier-protein] dehydratase: lpxC.
Step 3: UDP-3-O-(3-hydroxytetradecanoyl)-D-glucosamine <=> UDP-2,3-bis(3-hydroxytetradecanoyl)glucosamine. UDP-3-O-(3-hydroxytetradecanoyl)-D-glucosamine + (3R)-3-Hydroxytetradecanoyl-[acyl-carrier protein] <=> UDP-2,3-bis(3-hydroxytetradecanoyl)glucosamine + Acyl-carrier protein (R04550, EC 2.3.1.191). Catalysed by UDP-3-O-[3-hydroxymyristoyl] glucosamine N-acyltransferase: lpxD_1 (NCTC12078_01291), lpxD_2 (NCTC12078_01295).
Step 4: UDP-2,3-bis(3-hydroxytetradecanoyl)glucosamine <=> Lipid X. UDP-2,3-bis(3-hydroxytetradecanoyl)glucosamine + H2O <=> UMP + Lipid X (R04549, EC 3.6.1.54). Catalysed by UDP-2,3-diacylglucosamine hydrolase: lpxH (NCTC12078_01178).
Step 5: UDP-2,3-bis(3-hydroxytetradecanoyl)glucosamine + Lipid X <=> Lipid A disaccharide. UDP-2,3-bis(3-hydroxytetradecanoyl)glucosamine + Lipid X <=> UDP + Lipid A disaccharide (R04606, EC 2.4.1.182). Catalysed by lipid-A-disaccharide synthase: lpxB (NCTC12078_02842).
Step 6: Lipid A disaccharide <=> 2,3,2'3'-Tetrakis(3-hydroxytetradecanoyl)-D-glucosaminyl-1,6-beta-D-glucosamine 1,4'-bisphosphate. ATP + Lipid A disaccharide <=> ADP + 2,3,2'3'-Tetrakis(3-hydroxytetradecanoyl)-D-glucosaminyl-1,6-beta-D-glucosamine 1,4'-bisphosphate (R04657, EC 2.7.1.130). Catalysed by tetraacyldisaccharide 4'-kinase: lpxK (NCTC12078_02698).
Step 7: 2,3,2'3'-Tetrakis(3-hydroxytetradecanoyl)-D-glucosaminyl-1,6-beta-D-glucosamine 1,4'-bisphosphate <=> 3-Deoxy-D-manno-octulosonyl-lipid IV(A). 2,3,2'3'-Tetrakis(3-hydroxytetradecanoyl)-D-glucosaminyl-1,6-beta-D-glucosamine 1,4'-bisphosphate + CMP-3-deoxy-D-manno-octulosonate <=> 3-Deoxy-D-manno-octulosonyl-lipid IV(A) + CMP (R04658, EC 2.4.99.12). Catalysed by 3-deoxy-D-manno-octulosonic-acid transferase: waaA (NCTC12078_02812).
Step 8: 3-Deoxy-D-manno-octulosonyl-lipid IV(A) <=> KDO2-lipid IVA. 3-Deoxy-D-manno-octulosonyl-lipid IV(A) + CMP-3-deoxy-D-manno-octulosonate <=> KDO2-lipid IVA + CMP (R05074, EC 2.4.99.13). Catalysed by 3-deoxy-D-manno-octulosonic-acid transferase: waaA.
Step 9: KDO2-lipid IVA <=> Lauroyl-KDO2-lipid IV(A). Dodecanoyl-[acyl-carrier protein] + KDO2-lipid IVA <=> Lauroyl-KDO2-lipid IV(A) + Acyl-carrier protein (R05146, EC 2.3.1.241). Catalysed by Kdo2-lipid IVA lauroyltransferase/acyltransferase: NCTC12078_00951.
Step 10: Lauroyl-KDO2-lipid IV(A) <=> KDO2-lipid A. Reaction R05075.

## Reaction sequence 35
Step 1: L-Aspartate <=> 4-Phospho-L-aspartate. ATP + L-Aspartate <=> ADP + 4-Phospho-L-aspartate (R00480, EC 2.7.2.4). Catalysed by aspartate kinase: lysC (NCTC12078_03454); bifunctional aspartokinase / homoserine dehydrogenase 1: thrA (NCTC12078_01619).

The pathway described above: Metabolic pathways - Chryseobacterium taihuense
KEGG pathway ctai01100
